Pathway: 2-Oxocarboxylic acid metabolism - Bacteroides faecium
KEGG pathway bfc01210
Organism: Bacteroides faecium (Prokaryotes > Bacteria > Bacteroidota > Bacteroides)
Genes are placed on KEGG's reference pathway by orthology. The organism may not use every step.
Class: Pathway map

## Valine/isoleucine biosynthesis, pyruvate => valine / 2-oxobutanoate => isoleucine (module M00019, complete in this genome)
1) Pyruvate => (S)-2-Acetolactate. (S)-2-Acetolactate + CO2 <=> 2 Pyruvate (R00226, EC 2.2.1.6). Catalysed by acetolactate synthase I/II/III large subunit: ilvB (BacF7301_25395); acetolactate synthase I/III small subunit: ilvN (BacF7301_25390).
2) (S)-2-Acetolactate <=> 3-Hydroxy-3-methyl-2-oxobutanoic acid (R05071, EC 1.1.1.86). Catalysed by ketol-acid reductoisomerase: ilvC (BacF7301_25380).
3) 3-Hydroxy-3-methyl-2-oxobutanoic acid => (R)-2,3-Dihydroxy-3-methylbutanoate. (R)-2,3-Dihydroxy-3-methylbutanoate + NADP+ <=> 3-Hydroxy-3-methyl-2-oxobutanoic acid + NADPH + H+ (R04440, EC 1.1.1.86). Catalysed by ketol-acid reductoisomerase: ilvC.
- Alternative to steps 2-3: (S)-2-Acetolactate => (R)-2,3-Dihydroxy-3-methylbutanoate. (R)-2,3-Dihydroxy-3-methylbutanoate + NADP+ <=> (S)-2-Acetolactate + NADPH + H+ (R04439, EC 1.1.1.86). Catalysed by ketol-acid reductoisomerase: ilvC.
4) (R)-2,3-Dihydroxy-3-methylbutanoate => 3-Methyl-2-oxobutanoic acid. (R)-2,3-Dihydroxy-3-methylbutanoate <=> 3-Methyl-2-oxobutanoic acid + H2O (R04441, EC 4.2.1.9). Catalysed by dihydroxy-acid dehydratase: ilvD (BacF7301_25400).
5) 3-Methyl-2-oxobutanoic acid <=> L-Valine. L-Valine + 2-Oxoglutarate <=> 3-Methyl-2-oxobutanoic acid + L-Glutamate (R01214, EC 2.6.1.42). Catalysed by branched-chain amino acid aminotransferase: BacF7301_08790.
6) New starting compound: 2-Oxobutanoate => (S)-2-Aceto-2-hydroxybutanoate. Pyruvate + 2-Oxobutanoate <=> (S)-2-Aceto-2-hydroxybutanoate + CO2 (R08648, EC 2.2.1.6). Catalysed by acetolactate synthase I/II/III large subunit: ilvB; acetolactate synthase I/III small subunit: ilvN.
7) (S)-2-Aceto-2-hydroxybutanoate <=> (R)-3-Hydroxy-3-methyl-2-oxopentanoate (R05069, EC 1.1.1.86). Catalysed by ketol-acid reductoisomerase: ilvC.
8) (R)-3-Hydroxy-3-methyl-2-oxopentanoate => (R)-2,3-Dihydroxy-3-methylpentanoate. (R)-2,3-Dihydroxy-3-methylpentanoate + NADP+ <=> (R)-3-Hydroxy-3-methyl-2-oxopentanoate + NADPH + H+ (R05068, EC 1.1.1.86). Catalysed by ketol-acid reductoisomerase: ilvC.
9) (R)-2,3-Dihydroxy-3-methylpentanoate => (S)-3-Methyl-2-oxopentanoic acid. (R)-2,3-Dihydroxy-3-methylpentanoate <=> (S)-3-Methyl-2-oxopentanoic acid + H2O (R05070, EC 4.2.1.9). Catalysed by dihydroxy-acid dehydratase: ilvD.
10) (S)-3-Methyl-2-oxopentanoic acid <=> L-Isoleucine. L-Isoleucine + 2-Oxoglutarate <=> (S)-3-Methyl-2-oxopentanoic acid + L-Glutamate (R02199, EC 2.6.1.42). Catalysed by branched-chain amino acid aminotransferase: BacF7301_08790.

## Citrate cycle, first carbon oxidation, oxaloacetate => 2-oxoglutarate (module M00010, complete in this genome)
1) Oxaloacetate + Acetyl-CoA => Citrate. Citrate + CoA <=> Acetyl-CoA + H2O + Oxaloacetate (R00351, EC 2.3.3.1). Catalysed by citrate synthase: BacF7301_25360.
2) Citrate => Isocitrate. Citrate <=> cis-Aconitate + H2O (R01325, EC 4.2.1.3). Catalysed by aconitate hydratase: BacF7301_25370. Then: Isocitrate <=> cis-Aconitate + H2O (R01900, EC 4.2.1.3). Catalysed by aconitate hydratase: BacF7301_25370. Alternatively: Citrate <=> Isocitrate (R01324, EC 4.2.1.3). Catalysed by aconitate hydratase: BacF7301_25370.
3) Isocitrate => 2-Oxoglutarate. Isocitrate + NADP+ <=> Oxalosuccinate + NADPH + H+ (R01899, EC 1.1.1.42). Catalysed by isocitrate dehydrogenase: icd (BacF7301_25365). Then: Oxalosuccinate <=> 2-Oxoglutarate + CO2 (R00268, EC 1.1.1.42). Catalysed by isocitrate dehydrogenase: icd. Alternatively: Isocitrate + NADP+ <=> 2-Oxoglutarate + CO2 + NADPH + H+ (R00267, EC 1.1.1.42). Catalysed by isocitrate dehydrogenase: icd.

## Isoleucine biosynthesis, pyruvate => 2-oxobutanoate (module M00535, complete in this genome)
1) Pyruvate => (R)-2-Methylmalate. Acetyl-CoA + Pyruvate + H2O <=> (R)-2-Methylmalate + CoA (R07399, EC 2.3.3.21). Catalysed by (R)-citramalate synthase: BacF7301_24185.
2) (R)-2-Methylmalate => 2-Methylmaleate. (R)-2-Methylmalate <=> 2-Methylmaleate + H2O (R03896, EC 4.2.1.35). Catalysed by 3-isopropylmalate/(R)-2-methylmalate dehydratase large subunit: leuC (BacF7301_24195); 3-isopropylmalate/(R)-2-methylmalate dehydratase small subunit: leuD (BacF7301_24190).
3) 2-Methylmaleate => D-erythro-3-Methylmalate. 2-Methylmaleate + H2O <=> D-erythro-3-Methylmalate (R03898, EC 4.2.1.35). Catalysed by 3-isopropylmalate/(R)-2-methylmalate dehydratase large subunit: leuC; 3-isopropylmalate/(R)-2-methylmalate dehydratase small subunit: leuD.
4) D-erythro-3-Methylmalate => 2-Oxobutanoate. 2-Oxobutanoate + CO2 + NADH + H+ <=> D-erythro-3-Methylmalate + NAD+ (R00994, EC 1.1.1.85). Catalysed by 3-isopropylmalate dehydrogenase: leuB (BacF7301_24180).

## Leucine biosynthesis, 2-oxoisovalerate => 2-oxoisocaproate (module M00432, complete in this genome)
1) 3-Methyl-2-oxobutanoic acid + Acetyl-CoA => alpha-Isopropylmalate. alpha-Isopropylmalate + CoA <=> Acetyl-CoA + 3-Methyl-2-oxobutanoic acid + H2O (R01213, EC 2.3.3.13). Catalysed by 2-isopropylmalate synthase: BacF7301_24200.
2) alpha-Isopropylmalate => (2R,3S)-3-Isopropylmalate. alpha-Isopropylmalate <=> 2-Isopropylmaleate + H2O (R03968, EC 4.2.1.33). Catalysed by 3-isopropylmalate/(R)-2-methylmalate dehydratase large subunit: leuC; 3-isopropylmalate/(R)-2-methylmalate dehydratase small subunit: leuD. Then: (2R,3S)-3-Isopropylmalate <=> 2-Isopropylmaleate + H2O (R04001, EC 4.2.1.33). Catalysed by 3-isopropylmalate/(R)-2-methylmalate dehydratase large subunit: leuC; 3-isopropylmalate/(R)-2-methylmalate dehydratase small subunit: leuD.
3) (2R,3S)-3-Isopropylmalate => 4-Methyl-2-oxopentanoate. (2R,3S)-3-Isopropylmalate + NAD+ <=> (2S)-2-Isopropyl-3-oxosuccinate + NADH + H+ (R04426, EC 1.1.1.85). Catalysed by 3-isopropylmalate dehydrogenase: leuB. Then: 4-Methyl-2-oxopentanoate + CO2 <=> (2S)-2-Isopropyl-3-oxosuccinate (R01652). Non-enzymatic.

## Pyruvate oxidation, pyruvate => acetyl-CoA (module M00307, complete in this genome)
1) Pyruvate + Thiamin diphosphate => 2-(alpha-Hydroxyethyl)thiamine diphosphate. Pyruvate + Thiamin diphosphate <=> 2-(alpha-Hydroxyethyl)thiamine diphosphate + CO2 (R00014, EC 2.2.1.6). Catalysed by acetolactate synthase I/II/III large subunit: ilvB; acetolactate synthase I/III small subunit: ilvN.
2) 2-(alpha-Hydroxyethyl)thiamine diphosphate + Enzyme N6-(lipoyl)lysine => [Dihydrolipoyllysine-residue acetyltransferase] S-acetyldihydrolipoyllysine + Thiamin diphosphate. Reaction R03270. No gene is listed for this step.
3) [Dihydrolipoyllysine-residue acetyltransferase] S-acetyldihydrolipoyllysine => Acetyl-CoA + Enzyme N6-(dihydrolipoyl)lysine. Reaction R02569. No gene is listed for this step.
- Alternative to steps 1-3: Pyruvate => Acetyl-CoA. Pyruvate + CoA + NAD+ <=> Acetyl-CoA + CO2 + NADH + H+ (R00209, EC 1.2.1.104). Catalysed by dihydrolipoyl dehydrogenase: lpdA (BacF7301_05025), lpdA (BacF7301_15230). Alternatively: 2 Reduced ferredoxin + Acetyl-CoA + CO2 + 2 H+ <=> 2 Oxidized ferredoxin + Pyruvate + CoA (R01196, EC 1.2.7.1, 1.2.7.11). Catalysed by 2-oxoglutarate/2-oxoacid ferredoxin oxidoreductase subunit alpha: BacF7301_03170, BacF7301_15380; 2-oxoglutarate/2-oxoacid ferredoxin oxidoreductase subunit beta: BacF7301_03175, BacF7301_15370; pyruvate-ferredoxin/flavodoxin oxidoreductase: nifJ (BacF7301_23620). Alternatively: Pyruvate + CoA + Oxidized flavodoxin <=> Acetyl-CoA + CO2 + Reduced flavodoxin (R10866, EC 1.2.8.1). Catalysed by pyruvate-ferredoxin/flavodoxin oxidoreductase: nifJ.
4) Enzyme N6-(dihydrolipoyl)lysine => Enzyme N6-(lipoyl)lysine. Enzyme N6-(dihydrolipoyl)lysine + NAD+ <=> Enzyme N6-(lipoyl)lysine + NADH + H+ (R07618, EC 1.8.1.4). Catalysed by dihydrolipoyl dehydrogenase: lpdA.

## Ornithine biosynthesis, glutamate => ornithine (module M00028, partly present)
1) L-Glutamate => N-Acetyl-L-glutamate. Reaction R00259. No gene is listed for this step.
2) N-Acetyl-L-glutamate => N-Acetyl-L-glutamate 5-phosphate. ATP + N-Acetyl-L-glutamate <=> ADP + N-Acetyl-L-glutamate 5-phosphate (R02649, EC 2.7.2.8). Catalysed by acetylglutamate kinase: argB (BacF7301_06400).
3) N-Acetyl-L-glutamate 5-phosphate => N-Acetyl-L-glutamate 5-semialdehyde. N-Acetyl-L-glutamate 5-semialdehyde + Orthophosphate + NADP+ <=> N-Acetyl-L-glutamate 5-phosphate + NADPH + H+ (R03443, EC 1.2.1.38). Catalysed by N-acetyl-gamma-glutamyl-phosphate reductase: BacF7301_07420.
4) N-Acetyl-L-glutamate 5-semialdehyde => N-Acetylornithine. N-Acetylornithine + 2-Oxoglutarate <=> N-Acetyl-L-glutamate 5-semialdehyde + L-Glutamate (R02283, EC 2.6.1.11). Catalysed by acetylornithine/N-succinyldiaminopimelate aminotransferase: BacF7301_07415.
5) N-Acetylornithine => L-Ornithine. N-Acetylornithine + H2O <=> Acetate + L-Ornithine (R00669, EC 3.5.1.16). Catalysed by acetylornithine deacetylase: BacF7301_06850.

## Further reactions
- L-Aspartate => 4-Phospho-L-aspartate. ATP + L-Aspartate <=> ADP + 4-Phospho-L-aspartate (R00480, EC 2.7.2.4). Catalysed by aspartate kinase: BacF7301_21530, BacF7301_24615.
- 4-Phospho-L-aspartate => L-Aspartate 4-semialdehyde. L-Aspartate 4-semialdehyde + Orthophosphate + NADP+ <=> 4-Phospho-L-aspartate + NADPH + H+ (R02291, EC 1.2.1.11). Catalysed by aspartate-semialdehyde dehydrogenase: BacF7301_07785.
- Links 2-Oxoglutarate + L-Phenylalanine and L-Glutamate + Phenylpyruvate. L-Phenylalanine + 2-Oxoglutarate <=> Phenylpyruvate + L-Glutamate (R00694, EC 2.6.1.1). Catalysed by aspartate aminotransferase: BacF7301_01105, BacF7301_22425.
- Links 2-Oxoglutarate + L-Tyrosine and L-Glutamate + 3-(4-Hydroxyphenyl)pyruvate. L-Tyrosine + 2-Oxoglutarate <=> 3-(4-Hydroxyphenyl)pyruvate + L-Glutamate (R00734, EC 2.6.1.1). Catalysed by aspartate aminotransferase: BacF7301_01105, BacF7301_22425.
- 2-Oxoglutarate => Succinyl-CoA. 2 Reduced ferredoxin + Succinyl-CoA + CO2 + 2 H+ <=> 2 Oxidized ferredoxin + 2-Oxoglutarate + CoA (R01197, EC 1.2.7.11, 1.2.7.3). Catalysed by 2-oxoglutarate/2-oxoacid ferredoxin oxidoreductase subunit alpha: BacF7301_03170, BacF7301_15380; 2-oxoglutarate/2-oxoacid ferredoxin oxidoreductase subunit beta: BacF7301_03175, BacF7301_15370; 2-oxoglutarate ferredoxin oxidoreductase subunit delta: BacF7301_15385; 2-oxoglutarate ferredoxin oxidoreductase subunit gamma: BacF7301_15365.
- 2-Oxoglutarate => Succinyl-CoA. 2-Oxoglutarate + CoA + NAD+ <=> Succinyl-CoA + CO2 + NADH + H+ (R08549, EC 1.2.1.105). Catalysed by dihydrolipoyl dehydrogenase: lpdA; 2-oxoglutarate dehydrogenase E2 component (dihydrolipoamide succinyltransferase): BacF7301_15240.
- 2-Oxoadipate => Glutaryl-CoA. 2-Oxoadipate + CoA + NAD+ <=> Glutaryl-CoA + CO2 + NADH + H+ (R01933, EC 1.2.1.-). Catalysed by dihydrolipoyl dehydrogenase: lpdA; 2-oxoglutarate dehydrogenase E2 component (dihydrolipoamide succinyltransferase): BacF7301_15240.
- 3-Methyl-2-oxobutanoic acid => 2-Methylpropanoyl-CoA. 3-Methyl-2-oxobutanoic acid + CoA + NAD+ <=> 2-Methylpropanoyl-CoA + CO2 + NADH + H+ (R01210, EC 1.2.1.25). Catalysed by dihydrolipoyl dehydrogenase: lpdA; 2-oxoisovalerate dehydrogenase E1 component: BacF7301_15245.
- 2-Oxobutanoate <=> (S)-2-Aminobutanoate. (S)-2-Aminobutanoate + 2-Oxoglutarate <=> 2-Oxobutanoate + L-Glutamate (R10991, EC 2.6.1.42). Catalysed by branched-chain amino acid aminotransferase: BacF7301_08790.
- (S)-3-Methyl-2-oxopentanoic acid => (S)-2-Methylbutanoyl-CoA. (S)-3-Methyl-2-oxopentanoic acid + CoA + NAD+ <=> (S)-2-Methylbutanoyl-CoA + CO2 + NADH + H+ (R03171, EC 1.2.1.25). Catalysed by dihydrolipoyl dehydrogenase: lpdA; 2-oxoisovalerate dehydrogenase E1 component: BacF7301_15245.
- Oxaloacetate <=> L-Aspartate. L-Aspartate + 2-Oxoglutarate <=> Oxaloacetate + L-Glutamate (R00355, EC 2.6.1.1). Catalysed by aspartate aminotransferase: BacF7301_01105, BacF7301_22425.
- alpha-Isopropylmalate => (2R,3S)-3-Isopropylmalate. (2R,3S)-3-Isopropylmalate <=> alpha-Isopropylmalate (R10170, EC 4.2.1.33). Catalysed by 3-isopropylmalate/(R)-2-methylmalate dehydratase large subunit: leuC; 3-isopropylmalate/(R)-2-methylmalate dehydratase small subunit: leuD.
- (2R,3S)-3-Isopropylmalate => 4-Methyl-2-oxopentanoate. (2R,3S)-3-Isopropylmalate + NAD+ <=> 4-Methyl-2-oxopentanoate + CO2 + NADH + H+ (R10052, EC 1.1.1.85). Catalysed by 3-isopropylmalate dehydrogenase: leuB.
- 4-Methyl-2-oxopentanoate <=> L-Leucine. L-Leucine + 2-Oxoglutarate <=> 4-Methyl-2-oxopentanoate + L-Glutamate (R01090, EC 2.6.1.42). Catalysed by branched-chain amino acid aminotransferase: BacF7301_08790.
- 4-Methyl-2-oxopentanoate => 3-Methylbutanoyl-CoA. 4-Methyl-2-oxopentanoate + CoA + NAD+ <=> 3-Methylbutanoyl-CoA + CO2 + NADH + H+ (R01651, EC 1.2.1.25). Catalysed by dihydrolipoyl dehydrogenase: lpdA; 2-oxoisovalerate dehydrogenase E1 component: BacF7301_15245.
- 2-(2'-Methylthio)ethylmalic acid <=> 3-(2'-Methylthio)ethylmalic acid (R08620, EC 4.2.1.170). Catalysed by 3-isopropylmalate/(R)-2-methylmalate dehydratase large subunit: leuC.
- Links 2-Oxo-5-methylthiopentanoic acid and Homomethionine. 2-Oxo-5-methylthiopentanoic acid + L-Amino acid <=> Homomethionine + 2-Oxo acid (R08622, EC 2.6.1.-). Catalysed by branched-chain amino acid aminotransferase: BacF7301_08790.
- 2-(3'-Methylthio)propylmalic acid <=> 3-(3'-Methylthio)propylmalic acid (R08624, EC 4.2.1.170). Catalysed by 3-isopropylmalate/(R)-2-methylmalate dehydratase large subunit: leuC.
- Links 2-Oxo-6-methylthiohexanoic acid and Dihomomethionine. 2-Oxo-6-methylthiohexanoic acid + L-Amino acid <=> Dihomomethionine + 2-Oxo acid (R08626, EC 2.6.1.-). Catalysed by branched-chain amino acid aminotransferase: BacF7301_08790.
- 2-(4'-Methylthio)butylmalic acid <=> 3-(4'-Methylthio)butylmalic acid (R08628, EC 4.2.1.170). Catalysed by 3-isopropylmalate/(R)-2-methylmalate dehydratase large subunit: leuC.
- 2-(5'-Methylthio)pentylmalic acid <=> 3-(5'-Methylthio)pentylmalic acid (R08634, EC 4.2.1.170). Catalysed by 3-isopropylmalate/(R)-2-methylmalate dehydratase large subunit: leuC.
- 2-(6'-Methylthio)hexylmalic acid <=> 3-(6'-Methylthio)hexylmalic acid (R08641, EC 4.2.1.170). Catalysed by 3-isopropylmalate/(R)-2-methylmalate dehydratase large subunit: leuC.
- 2-(7'-Methylthio)heptylmalic acid <=> 3-(7'-Methylthio)heptylmalic acid (R08645, EC 4.2.1.170). Catalysed by 3-isopropylmalate/(R)-2-methylmalate dehydratase large subunit: leuC.

## Modules complete in this genome
- Valine/isoleucine biosynthesis, pyruvate => valine / 2-oxobutanoate => isoleucine (M00019)
- Citrate cycle, first carbon oxidation, oxaloacetate => 2-oxoglutarate (M00010)
- Citrate cycle, second carbon oxidation, 2-oxoglutarate => oxaloacetate (M00011)
- Isoleucine biosynthesis, pyruvate => 2-oxobutanoate (M00535)
- Leucine biosynthesis, 2-oxoisovalerate => 2-oxoisocaproate (M00432)
- Pyruvate oxidation, pyruvate => acetyl-CoA (M00307)
